AGORA2 Clostridioides difficile QCD 23m63: Propanoate metabolism
Organism: Clostridioides difficile QCD 23m63
13 reactions and 15 genes.

1. 2-Hydroxybutyrate:NAD+ Oxidoreductase (2HBO), EC 1.1.1.27
   2-Hydroxybutyrate + NAD+ ⇌ 2-Oxobutanoate + H+ + NADH  (cytosol)
   Genes: WP_003424578.1 or QAE_RS0210630

2. 2-Oxobutanoate formate lyase (OBTFL), EC 2.3.1.54
   2-Oxobutanoate + CoA → Formate + Propanoyl-CoA  (cytosol)
   Genes: QAE_RS0200995 or QAE_RS0203845 or QAE_RS0205395 or QAE_RS0216110

3. 2-Methylcitrate Synthase (MCITS), EC 2.3.3.5
   H2O + Oxaloacetate + Propanoyl-CoA → 2-methylcitrate(3-) + CoA + H+  (cytosol)

4. 2-methylcitrate dehydratase (MCITD), EC 4.2.1.79
   2-methylcitrate(3-) → (Z)-but-2-ene-1,2,3-tricarboxylate + H2O  (cytosol)

5. 2-Methylisocitrate Dehydratase (MICITDr), EC 4.2.1.99
   (Z)-but-2-ene-1,2,3-tricarboxylate + H2O ⇌ (2S,3R)-3-hydroxybutane-1,2,3-tricarboxylate  (cytosol)

6. methylisocitrate lyase (MCITL2), EC 4.1.3.30
   (2S,3R)-3-hydroxybutane-1,2,3-tricarboxylate ⇌ Pyruvate + Succinate  (cytosol)

7. Malonyl CoA pyruvate carboxytransferase (MALCOAPYRCT)
   Malonyl-CoA + Pyruvate ⇌ Acetyl-CoA + Oxaloacetate  (cytosol)
   Genes: QAE_RS0201120 or WP_003420875.1

8. S 2 Methyl 3 oxopropanoyl CoA pyruvate carboxyltransferase (PYRCT)
   (S)-methylmalonyl-CoA(5-) + Pyruvate ⇌ Oxaloacetate + Propanoyl-CoA  (cytosol)
   Genes: WP_003420875.1 or QAE_RS0201120

9. Phosphate acetyltransferase (PTA2), EC 2.3.1.8
   phosphate + Propanoyl-CoA → CoA + Propanoyl phosphate  (cytosol)

10. Propionate kinase (PPAKr), EC 2.7.2.1
   ADP + Propanoyl phosphate ⇌ ATP + Propionate  (cytosol)
   Genes: WP_003419109.1 or QAE_RS0205710

11. Acetoacetyl Coenzyme A:Acetate Coa-Transferase (AACOAT), EC 6.2.1.16
   Acetoacetate + ATP + CoA → Acetoacetyl-CoA + AMP + Diphosphate  (cytosol)
   Genes: unknown gene and QAE_RS0214390

12. ATP:branched-chain-fatty-acid 1-phosphotransferase (BFAPT)
   ATP + H+ + Isobutyrate, 2-Methylpropanoate ⇌ 2-Methylpropanoyl phosphate + ADP  (cytosol)
   Genes: WP_003424287.1 or WP_003419506.1

13. 3-Oxopropanoate:NADP+ oxidoreductase (decarboxylating, CoA-acetylating) (MMSAD5)
   CoA + 3-oxopropanoate + NADP+ ⇌ H+ + Malonyl-CoA + NADPH  (cytosol)
   Genes: QAE_RS0215800 or KNZ77_RS16025